Path2Models BMID000000140606: Biosynthesis of siderophore group nonribosomal peptides
Organism: Actinobacillus pleuropneumoniae serotype 7 (strain AP76)
1 reaction and 2 genes.
The model assigns no subsystems; reactions are grouped by the KEGG pathway of their KEGG reaction, so a group may be only a fragment of its pathway. Arrows are two-way because the pipeline did not curate directions.

reaction | equation | compartment | EC | gene rule | PMID
chorismate hydroxymutase | chorismate(2-) <=> isochorismate(2-) | intracellular | 5.4.4.2, 5.4.99.6 | APP7_1098 or MetaCyc_GJI0_1120_MONOMER | -

Genes: APP7_1098, MetaCyc_GJI0_1120_MONOMER